# Cardiolipin Biosynthesis CL(10:0/17:0/20:0/22:0) (SMP0178449)

Organism: Homo sapiens
Category: Metabolic

## Description
Cardiolipin (CL) is an important component of the inner mitochondrial membrane where it constitutes about 20% of the total lipid composition. It is essential for the optimal function of numerous enzymes that are involved in mitochondrial energy metabolism (Wikipedia). Cardiolipin biosynthesis occurs mainly in the mitochondria, but there also exists an alternative synthesis route for CDP-diacylglycerol that takes place in the endoplasmic reticulum. This second route may supplement this pathway. All membrane-localized enzymes are coloured dark green in the image. First, dihydroxyacetone phosphate (or glycerone phosphate) from glycolysis is used by the cytosolic enzyme glycerol-3-phosphate dehydrogenase [NAD(+)] to synthesize sn-glycerol 3-phosphate. Second, the mitochondrial outer membrane enzyme glycerol-3-phosphate acyltransferase esterifies an acyl-group to the sn-1 position of sn-glycerol 3-phosphate to form 1-acyl-sn-glycerol 3-phosphate (lysophosphatidic acid or LPA). Third, the enzyme 1-acyl-sn-glycerol-3-phosphate acyltransferase converts LPA into phosphatidic acid (PA or 1,2-diacyl-sn-glycerol 3-phosphate) by esterifying an acyl-group to the sn-2 position of the glycerol backbone. PA is then transferred to the inner mitochondrial membrane to continue cardiolipin synthesis. Fourth, magnesium-dependent phosphatidate cytidylyltransferase catalyzes the conversion of PA into CDP-diacylglycerol. Fifth, CDP-diacylglycerol--glycerol-3-phosphate 3-phosphatidyltransferase synthesizes phosphatidylglycerophosphate (PGP). Sixth, phosphatidylglycerophosphatase and protein-tyrosine phosphatase dephosphorylates PGP to form phosphatidylglycerol (PG). Last, cardiolipin synthase catalyzes the synthesis of cardiolipin by transferring a phosphatidyl group from a second CDP-diacylglycerol to PG. It requires a divalent metal cation cofactor.

## Reactions among these elements
1. Dihydroxyacetone phosphate + NADH => Glycerol 3-phosphate + NAD; catalysed by Glycerol-3-phosphate dehydrogenase [NAD(+)], cytoplasmic (GPD1)
2. Decanoyl-CoA + Glycerol 3-phosphate => Coenzyme A + LysoPA(10:0/0:0); catalysed by Glycerol-3-phosphate acyltransferase (GPAM), glycerol-3-phosphate acyltransferase
3. LysoPA(10:0/0:0) + Heptadecanoyl-CoA => Coenzyme A + PA(10:0/17:0); catalysed by 1-Acyl-sn-glycerol-3-phosphate acyltransferase epsilon

## Proteins
Glycerol-3-phosphate dehydrogenase [NAD(+)], cytoplasmic (GPD1, P21695); 1-Acyl-sn-glycerol-3-phosphate acyltransferase epsilon (AGPAT5, Q9NUQ2); Phosphatidate cytidylyltransferase 2 (CDS2, O95674); CDP-diacylglycerol--glycerol-3-phosphate 3-phosphatidyltransferase, mitochondrial (PGS1, Q32NB8); Phosphatidylglycerophosphatase and protein-tyrosine phosphatase 1 (PTPMT1, Q8WUK0); Cardiolipin synthase (CRLS1, Q9UJA2); Glycerol-3-phosphate acyltransferase

## Genes in the diagram
GPAM

## Metabolites
CDP-DG(20:0/22:0); Coenzyme A; Cytidine monophosphate; Cytidine triphosphate; Decanoyl-CoA; Dihydroxyacetone phosphate; Glycerol 3-phosphate; Heptadecanoyl-CoA; Hydrogen Ion; LysoPA(10:0/0:0); NAD; NADH; PA(10:0/17:0); PG(16:0/16:0); Phosphate; Pyrophosphate; Water

## References
PMID 16678169, PMID 21173190, PMID 22409430, PMID 16460752, PMID 24549054, PMID 7772607, PMID 14702039, PMID 17974005